Formation and hydrolysis of cholesterol esters in Homo sapiens
Subsystem of blankName (saracardoso/Metabolic_Models), a genome-scale metabolic model of Homo sapiens. It holds 173 reactions and 4 genes.

reaction | equation | compartment | EC | gene rule | PMID
MAR03538 | cholesterol-ester-laur + H2O => cholesterol + H+ + lauric acid | lysosome | 3.1.1.13 | LIPA or CEL | -
MAR03539 | cholesterol-ester-tridec + H2O => cholesterol + H+ + tridecylic acid | lysosome | 3.1.1.13 | LIPA or CEL | -
MAR03540 | cholesterol-ester-myrist + H2O => cholesterol + H+ + myristic acid | lysosome | 3.1.1.13 | LIPA or CEL | -
MAR03541 | cholesterol-ester-9-tetrade + H2O => (9E)-tetradecenoic acid + cholesterol + H+ | lysosome | 3.1.1.13 | LIPA or CEL | -
MAR03542 | cholesterol-ester-7-tetrade + H2O => (7Z)-tetradecenoic acid + cholesterol + H+ | lysosome | 3.1.1.13 | LIPA or CEL | -
MAR03543 | cholesterol-ester-5-tetra + H2O => cholesterol + H+ + physeteric acid | lysosome | 3.1.1.13 | LIPA or CEL | -
MAR03544 | cholesterol-ester-penta + H2O => cholesterol + H+ + pentadecylic acid | lysosome | 3.1.1.13 | LIPA or CEL | -
MAR03545 | cholesterol-ester-palm + H2O => cholesterol + H+ + palmitate | lysosome | 3.1.1.13 | LIPA or CEL | 11230747, 8112342
MAR03546 | cholesterol-ester-7-hexa + H2O => 7-palmitoleic acid + cholesterol + H+ | lysosome | 3.1.1.13 | LIPA or CEL | -
MAR03547 | cholesterol-ester-palmn + H2O => cholesterol + H+ + palmitolate | lysosome | 3.1.1.13 | LIPA or CEL | -
MAR03548 | cholesterol-ester-hepta + H2O => cholesterol + H+ + margaric acid | lysosome | 3.1.1.13 | LIPA or CEL | -
MAR03549 | cholesterol-ester-10-hepta + H2O => (10Z)-heptadecenoic acid + cholesterol + H+ | lysosome | 3.1.1.13 | LIPA or CEL | -
MAR03550 | cholesterol-ester-9-heptade + H2O => 9-heptadecylenic acid + cholesterol + H+ | lysosome | 3.1.1.13 | LIPA or CEL | -
MAR03551 | cholesterol-ester-stea + H2O => cholesterol + H+ + stearate | lysosome | 3.1.1.13 | LIPA or CEL | 11230747, 8112342
MAR03552 | cholesterol-ester-ol + H2O => cholesterol + H+ + oleate | lysosome | 3.1.1.13 | LIPA or CEL | 11230747, 8112342
MAR03553 | cholesterol-ester-13-octade + H2O => (13Z)-octadecenoic acid + cholesterol + H+ | lysosome | 3.1.1.13 | LIPA or CEL | -
MAR03554 | cholesterol-ester-cis-vac + H2O => cholesterol + cis-vaccenic acid + H+ | lysosome | 3.1.1.13 | LIPA or CEL | -
MAR03555 | cholesterol-ester-9-octa + H2O => cholesterol + elaidate + H+ | lysosome | 3.1.1.13 | LIPA or CEL | -
MAR03556 | cholesterol-ester-7-octade + H2O => (7Z)-octadecenoic acid + cholesterol + H+ | lysosome | 3.1.1.13 | LIPA or CEL | -
MAR03557 | cholesterol-ester-6,9-octa + H2O => (6Z,9Z)-octadecadienoic acid + cholesterol + H+ | lysosome | 3.1.1.13 | LIPA or CEL | -
MAR03558 | cholesterol-ester-nanode + H2O => cholesterol + H+ + nonadecylic acid | lysosome | 3.1.1.13 | LIPA or CEL | -
MAR03559 | cholesterol-ester-eico + H2O => cholesterol + eicosanoate + H+ | lysosome | 3.1.1.13 | LIPA or CEL | -
MAR03560 | cholesterol-ester-13-eicose + H2O => (13Z)-eicosenoic acid + cholesterol + H+ | lysosome | 3.1.1.13 | LIPA or CEL | -
MAR03561 | cholesterol-ester-11-eico + H2O => cholesterol + cis-gondoic acid + H+ | lysosome | 3.1.1.13 | LIPA or CEL | -
MAR03562 | cholesterol-ester-9-eicose + H2O => 9-eicosenoic acid + cholesterol + H+ | lysosome | 3.1.1.13 | LIPA or CEL | -
MAR03563 | cholesterol-ester-8,11-eico + H2O => 8,11-eicosadienoic acid + cholesterol + H+ | lysosome | 3.1.1.13 | LIPA or CEL | -
MAR03564 | cholesterol-ester-5,8,11-eico + H2O => cholesterol + H+ + mead acid | lysosome | 3.1.1.13 | LIPA or CEL | -
MAR03565 | cholesterol-ester-heneico + H2O => cholesterol + H+ + henicosanoic acid | lysosome | 3.1.1.13 | LIPA or CEL | -
MAR03566 | cholesterol-ester-docosa + H2O => behenic acid + cholesterol + H+ | lysosome | 3.1.1.13 | LIPA or CEL | -
MAR03567 | cholesterol-ester-13-docose + H2O => cholesterol + cis-erucic acid + H+ | lysosome | 3.1.1.13 | LIPA or CEL | -
MAR03568 | cholesterol-ester-11-docose + H2O => cholesterol + cis-cetoleic acid + H+ | lysosome | 3.1.1.13 | LIPA or CEL | -
MAR03569 | cholesterol-ester-trico + H2O => cholesterol + H+ + tricosanoic acid | lysosome | 3.1.1.13 | LIPA or CEL | -
MAR03570 | cholesterol-ester-tetraco + H2O => cholesterol + H+ + lignocerate | lysosome | 3.1.1.13 | LIPA or CEL | -
MAR03571 | cholesterol-ester-15-tetra + H2O => cholesterol + H+ + nervonic acid | lysosome | 3.1.1.13 | LIPA or CEL | -
MAR03572 | cholesterol-ester-hexacosa + H2O => cerotic acid + cholesterol + H+ | lysosome | 3.1.1.13 | LIPA or CEL | -
MAR03573 | cholesterol-ester-hexecose + H2O => cholesterol + H+ + ximenic acid | lysosome | 3.1.1.13 | LIPA or CEL | -
MAR03574 | cholesterol-ester-linolen + H2O => cholesterol + H+ + linolenate | lysosome | 3.1.1.13 | LIPA or CEL | -
MAR03575 | cholesterol-ester-6,9,12,15-octa + H2O => cholesterol + H+ + stearidonic acid | lysosome | 3.1.1.13 | LIPA or CEL | -
MAR03576 | cholesterol-ester-8,11,14,17-eico + H2O => cholesterol + H+ + omega-3-arachidonic acid | lysosome | 3.1.1.13 | LIPA or CEL | -
MAR03577 | cholesterol-ester-5,8,11,14,17-eico + H2O => cholesterol + EPA + H+ | lysosome | 3.1.1.13 | LIPA or CEL | -
MAR03578 | cholesterol-ester-7,10,13,16,19-docosa + H2O => cholesterol + DPA + H+ | lysosome | 3.1.1.13 | LIPA or CEL | -
MAR03579 | cholesterol-ester-9,12,15,18,21-tetra + H2O => (9Z,12Z,15Z,18Z,21Z)-TPA + cholesterol + H+ | lysosome | 3.1.1.13 | LIPA or CEL | -
MAR03580 | cholesterol-ester-6,9,12,15,18,21-tetra + H2O => (6Z,9Z,12Z,15Z,18Z,21Z)-THA + cholesterol + H+ | lysosome | 3.1.1.13 | LIPA or CEL | -
MAR03581 | cholesterol-ester-4,7,10,13,16,19-doco + H2O => cholesterol + DHA + H+ | lysosome | 3.1.1.13 | LIPA or CEL | -
MAR03582 | cholesterol-ester-11,14,17-eico + H2O => (11Z,14Z,17Z)-eicosatrienoic acid + cholesterol + H+ | lysosome | 3.1.1.13 | LIPA or CEL | -
MAR03583 | cholesterol-ester-13,16,19-doco + H2O => 13,16,19-docosatrienoic acid + cholesterol + H+ | lysosome | 3.1.1.13 | LIPA or CEL | -
MAR03584 | cholesterol-ester-10,13,16,19-docosa + H2O => 10,13,16,19-docosatetraenoic acid + cholesterol + H+ | lysosome | 3.1.1.13 | LIPA or CEL | -
MAR03585 | cholesterol-ester-12,15,18,21-tetracosa + H2O => 12,15,18,21-tetracosatetraenoic acid + cholesterol + H+ | lysosome | 3.1.1.13 | LIPA or CEL | -
MAR03586 | cholesterol-ester-lin + H2O => cholesterol + H+ + linoleate | lysosome | 3.1.1.13 | LIPA or CEL | 11230747, 8112342
MAR03587 | cholesterol-ester-gamma-lin + H2O => cholesterol + gamma-linolenate + H+ | lysosome | 3.1.1.13 | LIPA or CEL | -
MAR03588 | cholesterol-ester-dihomo-gamma + H2O => cholesterol + dihomo-gamma-linolenate + H+ | lysosome | 3.1.1.13 | LIPA or CEL | -
MAR03589 | cholesterol-ester-arach + H2O => arachidonate + cholesterol + H+ | lysosome | 3.1.1.13 | LIPA or CEL | 11230747, 8112342
MAR03590 | cholesterol-ester-7,10,13,16-docosa + H2O => adrenic acid + cholesterol + H+ | lysosome | 3.1.1.13 | LIPA or CEL | -
MAR03591 | cholesterol-ester-9,12,15,18-tetraco + H2O => (9Z,12Z,15Z,18Z)-TTA + cholesterol + H+ | lysosome | 3.1.1.13 | LIPA or CEL | -
MAR03592 | cholesterol-ester-6,9,12,15,18-tetraco + H2O => (6Z,9Z,12Z,15Z,18Z)-TPA + cholesterol + H+ | lysosome | 3.1.1.13 | LIPA or CEL | -
MAR03593 | cholesterol-ester-4,7,10,13,16-docosa + H2O => (4Z,7Z,10Z,13Z,16Z)-DPA + cholesterol + H+ | lysosome | 3.1.1.13 | LIPA or CEL | -
MAR03594 | cholesterol-ester-11,14-eicosa + H2O => (11Z,14Z)-eicosadienoic acid + cholesterol + H+ | lysosome | 3.1.1.13 | LIPA or CEL | -
MAR03595 | cholesterol-ester-13,16-docosa + H2O => (13Z,16Z)-docosadienoic acid + cholesterol + H+ | lysosome | 3.1.1.13 | LIPA or CEL | -
MAR03596 | cholesterol-ester-10,13,16-docosa + H2O => 10,13,16-docosatriynoic acid + cholesterol + H+ | lysosome | 3.1.1.13 | LIPA or CEL | -
MAR03625 | cholesterol + lauroyl-CoA => cholesterol-ester-laur + CoA | endoplasmic reticulum | 2.3.1.26 | SOAT1 or SOAT2 | -
MAR03684 | cholesterol-ester-laur + H2O => cholesterol + H+ + lauric acid | endoplasmic reticulum | 3.1.1.13 | LIPA or CEL | -
MAR03626 | cholesterol + tridecanoyl-CoA => cholesterol-ester-tridec + CoA | endoplasmic reticulum | 2.3.1.26 | SOAT1 or SOAT2 | -
MAR03685 | cholesterol-ester-tridec + H2O => cholesterol + H+ + tridecylic acid | endoplasmic reticulum | 3.1.1.13 | LIPA or CEL | -
MAR03627 | cholesterol + myristoyl-CoA => cholesterol-ester-myrist + CoA | endoplasmic reticulum | 2.3.1.26 | SOAT1 or SOAT2 | -
MAR03686 | cholesterol-ester-myrist + H2O => cholesterol + H+ + myristic acid | endoplasmic reticulum | 3.1.1.13 | LIPA or CEL | -
MAR03628 | (9E)-tetradecenoyl-CoA + cholesterol => cholesterol-ester-9-tetrade + CoA | endoplasmic reticulum | 2.3.1.26 | SOAT1 or SOAT2 | -
MAR03687 | cholesterol-ester-9-tetrade + H2O => (9E)-tetradecenoic acid + cholesterol + H+ | endoplasmic reticulum | 3.1.1.13 | LIPA or CEL | -
MAR03629 | (7Z)-tetradecenoyl-CoA + cholesterol => cholesterol-ester-7-tetrade + CoA | endoplasmic reticulum | 2.3.1.26 | SOAT1 or SOAT2 | -
MAR03688 | cholesterol-ester-7-tetrade + H2O => (7Z)-tetradecenoic acid + cholesterol + H+ | endoplasmic reticulum | 3.1.1.13 | LIPA or CEL | -
MAR03630 | 5-tetradecenoyl-CoA + cholesterol => cholesterol-ester-5-tetra + CoA | endoplasmic reticulum | 2.3.1.26 | SOAT1 or SOAT2 | -
MAR03689 | cholesterol-ester-5-tetra + H2O => cholesterol + H+ + physeteric acid | endoplasmic reticulum | 3.1.1.13 | LIPA or CEL | -
MAR03631 | cholesterol + pentadecanoyl-CoA => cholesterol-ester-penta + CoA | endoplasmic reticulum | 2.3.1.26 | SOAT1 or SOAT2 | -
MAR03690 | cholesterol-ester-penta + H2O => cholesterol + H+ + pentadecylic acid | endoplasmic reticulum | 3.1.1.13 | LIPA or CEL | -
MAR03632 | cholesterol + palmitoyl-CoA => cholesterol-ester-palm + CoA | endoplasmic reticulum | 2.3.1.26 | SOAT1 or SOAT2 | 2760547, 7822296, 9242919
MAR03691 | cholesterol-ester-palm + H2O => cholesterol + H+ + palmitate | endoplasmic reticulum | 3.1.1.13 | LIPA or CEL | 11230747, 8112342
MAR03633 | 7-hexadecenoyl-CoA + cholesterol => cholesterol-ester-7-hexa + CoA | endoplasmic reticulum | 2.3.1.26 | SOAT1 or SOAT2 | -
MAR03692 | cholesterol-ester-7-hexa + H2O => 7-palmitoleic acid + cholesterol + H+ | endoplasmic reticulum | 3.1.1.13 | LIPA or CEL | -
MAR03634 | cholesterol + palmitoleoyl-CoA => cholesterol-ester-palmn + CoA | endoplasmic reticulum | 2.3.1.26 | SOAT1 or SOAT2 | 2760547, 7822296, 9242919
MAR03693 | cholesterol-ester-palmn + H2O => cholesterol + H+ + palmitolate | endoplasmic reticulum | 3.1.1.13 | LIPA or CEL | 11230747, 8112342
MAR03635 | cholesterol + heptadecanoyl-CoA => cholesterol-ester-hepta + CoA | endoplasmic reticulum | 2.3.1.26 | SOAT1 or SOAT2 | -
MAR03694 | cholesterol-ester-hepta + H2O => cholesterol + H+ + margaric acid | endoplasmic reticulum | 3.1.1.13 | LIPA or CEL | -
MAR03636 | (10Z)-heptadecenoyl-CoA + cholesterol => cholesterol-ester-10-hepta + CoA | endoplasmic reticulum | 2.3.1.26 | SOAT1 or SOAT2 | -
MAR03695 | cholesterol-ester-10-hepta + H2O => (10Z)-heptadecenoic acid + cholesterol + H+ | endoplasmic reticulum | 3.1.1.13 | LIPA or CEL | -
MAR03637 | 9-heptadecenoyl-CoA + cholesterol => cholesterol-ester-9-heptade + CoA | endoplasmic reticulum | 2.3.1.26 | SOAT1 or SOAT2 | -
MAR03696 | cholesterol-ester-9-heptade + H2O => 9-heptadecylenic acid + cholesterol + H+ | endoplasmic reticulum | 3.1.1.13 | LIPA or CEL | -
MAR03638 | cholesterol + stearoyl-CoA => cholesterol-ester-stea + CoA | endoplasmic reticulum | 2.3.1.26 | SOAT1 or SOAT2 | 2760547, 7822296, 9242919
MAR03697 | cholesterol-ester-stea + H2O => cholesterol + H+ + stearate | endoplasmic reticulum | 3.1.1.13 | LIPA or CEL | 11230747, 8112342
MAR03639 | (13Z)-octadecenoyl-CoA + cholesterol => cholesterol-ester-13-octade + CoA | endoplasmic reticulum | 2.3.1.26 | SOAT1 or SOAT2 | -
MAR03698 | cholesterol-ester-13-octade + H2O => (13Z)-octadecenoic acid + cholesterol + H+ | endoplasmic reticulum | 3.1.1.13 | LIPA or CEL | -
MAR03640 | cholesterol + cis-vaccenoyl-CoA => cholesterol-ester-cis-vac + CoA | endoplasmic reticulum | 2.3.1.26 | SOAT1 or SOAT2 | -
MAR03699 | cholesterol-ester-cis-vac + H2O => cholesterol + cis-vaccenic acid + H+ | endoplasmic reticulum | 3.1.1.13 | LIPA or CEL | -
MAR03641 | cholesterol + oleoyl-CoA => cholesterol-ester-ol + CoA | endoplasmic reticulum | 2.3.1.26 | SOAT1 or SOAT2 | 2760547, 7822296, 9242919
MAR03700 | cholesterol-ester-ol + H2O => cholesterol + H+ + oleate | endoplasmic reticulum | 3.1.1.13 | LIPA or CEL | 11230747, 8112342
MAR03642 | (9E)-octadecenoyl-CoA + cholesterol => cholesterol-ester-9-octa + CoA | endoplasmic reticulum | 2.3.1.26 | SOAT1 or SOAT2 | -
MAR03701 | cholesterol-ester-9-octa + H2O => cholesterol + elaidate + H+ | endoplasmic reticulum | 3.1.1.13 | LIPA or CEL | -
MAR03643 | (7Z)-octadecenoyl-CoA + cholesterol => cholesterol-ester-7-octade + CoA | endoplasmic reticulum | 2.3.1.26 | SOAT1 or SOAT2 | -
MAR03644 | (6Z,9Z)-octadecadienoyl-CoA + cholesterol => cholesterol-ester-6,9-octa + CoA | endoplasmic reticulum | 2.3.1.26 | SOAT1 or SOAT2 | -
MAR03703 | cholesterol-ester-6,9-octa + H2O => (6Z,9Z)-octadecadienoic acid + cholesterol + H+ | endoplasmic reticulum | 3.1.1.13 | LIPA or CEL | -
MAR03645 | cholesterol + nonadecanoyl-CoA => cholesterol-ester-nanode + CoA | endoplasmic reticulum | 2.3.1.26 | SOAT1 or SOAT2 | -
MAR03704 | cholesterol-ester-nanode + H2O => cholesterol + H+ + nonadecylic acid | endoplasmic reticulum | 3.1.1.13 | LIPA or CEL | -
MAR03646 | cholesterol + eicosanoyl-CoA => cholesterol-ester-eico + CoA | endoplasmic reticulum | 2.3.1.26 | SOAT1 or SOAT2 | -
MAR03705 | cholesterol-ester-eico + H2O => cholesterol + eicosanoate + H+ | endoplasmic reticulum | 3.1.1.13 | LIPA or CEL | -
MAR03647 | (13Z)-eicosenoyl-CoA + cholesterol => cholesterol-ester-13-eicose + CoA | endoplasmic reticulum | 2.3.1.26 | SOAT1 or SOAT2 | -
MAR03706 | cholesterol-ester-13-eicose + H2O => (13Z)-eicosenoic acid + cholesterol + H+ | endoplasmic reticulum | 3.1.1.13 | LIPA or CEL | -
MAR03648 | (11Z)-eicosenoyl-CoA + cholesterol => cholesterol-ester-11-eico + CoA | endoplasmic reticulum | 2.3.1.26 | SOAT1 or SOAT2 | -
MAR03707 | cholesterol-ester-11-eico + H2O => cholesterol + cis-gondoic acid + H+ | endoplasmic reticulum | 3.1.1.13 | LIPA or CEL | -
MAR03649 | 9-eicosenoyl-CoA + cholesterol => cholesterol-ester-9-eicose + CoA | endoplasmic reticulum | 2.3.1.26 | SOAT1 or SOAT2 | -
MAR03708 | cholesterol-ester-9-eicose + H2O => 9-eicosenoic acid + cholesterol + H+ | endoplasmic reticulum | 3.1.1.13 | LIPA or CEL | -
MAR03650 | (8Z,11Z)-eicosadienoyl-CoA + cholesterol => cholesterol-ester-8,11-eico + CoA | endoplasmic reticulum | 2.3.1.26 | SOAT1 or SOAT2 | -
MAR03709 | cholesterol-ester-8,11-eico + H2O => 8,11-eicosadienoic acid + cholesterol + H+ | endoplasmic reticulum | 3.1.1.13 | LIPA or CEL | -
MAR03651 | (5Z,8Z,11Z)-eicosatrienoyl-CoA + cholesterol => cholesterol-ester-5,8,11-eico + CoA | endoplasmic reticulum | 2.3.1.26 | SOAT1 or SOAT2 | -
MAR03710 | cholesterol-ester-5,8,11-eico + H2O => cholesterol + H+ + mead acid | endoplasmic reticulum | 3.1.1.13 | LIPA or CEL | -
MAR03652 | cholesterol + heneicosanoyl-CoA => cholesterol-ester-heneico + CoA | endoplasmic reticulum | 2.3.1.26 | SOAT1 or SOAT2 | -
MAR03711 | cholesterol-ester-heneico + H2O => cholesterol + H+ + henicosanoic acid | endoplasmic reticulum | 3.1.1.13 | LIPA or CEL | -
MAR03653 | cholesterol + docosanoyl-CoA => cholesterol-ester-docosa + CoA | endoplasmic reticulum | 2.3.1.26 | SOAT1 or SOAT2 | -
MAR03712 | cholesterol-ester-docosa + H2O => behenic acid + cholesterol + H+ | endoplasmic reticulum | 3.1.1.13 | LIPA or CEL | -
MAR03654 | (13Z)-docosenoyl-CoA + cholesterol => cholesterol-ester-13-docose + CoA | endoplasmic reticulum | 2.3.1.26 | SOAT1 or SOAT2 | -
MAR03713 | cholesterol-ester-13-docose + H2O => cholesterol + cis-erucic acid + H+ | endoplasmic reticulum | 3.1.1.13 | LIPA or CEL | -
MAR03655 | (11Z)-docosenoyl-CoA + cholesterol => cholesterol-ester-11-docose + CoA | endoplasmic reticulum | 2.3.1.26 | SOAT1 or SOAT2 | -
MAR03714 | cholesterol-ester-11-docose + H2O => cholesterol + cis-cetoleic acid + H+ | endoplasmic reticulum | 3.1.1.13 | LIPA or CEL | -
MAR03656 | cholesterol + tricosanoyl-CoA => cholesterol-ester-trico + CoA | endoplasmic reticulum | 2.3.1.26 | SOAT1 or SOAT2 | -
MAR03715 | cholesterol-ester-trico + H2O => cholesterol + H+ + tricosanoic acid | endoplasmic reticulum | 3.1.1.13 | LIPA or CEL | -
MAR03657 | cholesterol + tetracosanoyl-CoA => cholesterol-ester-tetraco + CoA | endoplasmic reticulum | 2.3.1.26 | SOAT1 or SOAT2 | -
MAR03716 | cholesterol-ester-tetraco + H2O => cholesterol + H+ + lignocerate | endoplasmic reticulum | 3.1.1.13 | LIPA or CEL | -
MAR03658 | (15Z)-tetracosenoyl-CoA + cholesterol => cholesterol-ester-15-tetra + CoA | endoplasmic reticulum | 2.3.1.26 | SOAT1 or SOAT2 | -
MAR03717 | cholesterol-ester-15-tetra + H2O => cholesterol + H+ + nervonic acid | endoplasmic reticulum | 3.1.1.13 | LIPA or CEL | -
MAR03659 | cholesterol + hexacosanoyl-CoA => cholesterol-ester-hexacosa + CoA | endoplasmic reticulum | 2.3.1.26 | SOAT1 or SOAT2 | -
MAR03718 | cholesterol-ester-hexacosa + H2O => cerotic acid + cholesterol + H+ | endoplasmic reticulum | 3.1.1.13 | LIPA or CEL | -
MAR03660 | cholesterol + hexacosenoyl-CoA => cholesterol-ester-hexecose + CoA | endoplasmic reticulum | 2.3.1.26 | SOAT1 or SOAT2 | -
MAR03719 | cholesterol-ester-hexecose + H2O => cholesterol + H+ + ximenic acid | endoplasmic reticulum | 3.1.1.13 | LIPA or CEL | -
MAR03661 | cholesterol + linolenoyl-CoA => cholesterol-ester-linolen + CoA | endoplasmic reticulum | 2.3.1.26 | SOAT1 or SOAT2 | 2760547, 7822296, 9242919
MAR03720 | cholesterol-ester-linolen + H2O => cholesterol + H+ + linolenate | endoplasmic reticulum | 3.1.1.13 | LIPA or CEL | 11230747, 8112342
MAR03662 | (6Z,9Z,12Z,15Z)-octadecatetraenoyl-CoA + cholesterol => cholesterol-ester-6,9,12,15-octa + CoA | endoplasmic reticulum | 2.3.1.26 | SOAT1 or SOAT2 | -
MAR03721 | cholesterol-ester-6,9,12,15-octa + H2O => cholesterol + H+ + stearidonic acid | endoplasmic reticulum | 3.1.1.13 | LIPA or CEL | -
MAR03663 | (8Z,11Z,14Z,17Z)-eicosatetraenoyl-CoA + cholesterol => cholesterol-ester-8,11,14,17-eico + CoA | endoplasmic reticulum | 2.3.1.26 | SOAT1 or SOAT2 | -
MAR03722 | cholesterol-ester-8,11,14,17-eico + H2O => cholesterol + H+ + omega-3-arachidonic acid | endoplasmic reticulum | 3.1.1.13 | LIPA or CEL | -
MAR03664 | (5Z,8Z,11Z,14Z,17Z)-eicosapentaenoyl-CoA + cholesterol => cholesterol-ester-5,8,11,14,17-eico + CoA | endoplasmic reticulum | 2.3.1.26 | SOAT1 or SOAT2 | -
MAR03723 | cholesterol-ester-5,8,11,14,17-eico + H2O => cholesterol + EPA + H+ | endoplasmic reticulum | 3.1.1.13 | LIPA or CEL | -
MAR03665 | (7Z,10Z,13Z,16Z,19Z)-docosapentaenoyl-CoA + cholesterol => cholesterol-ester-7,10,13,16,19-docosa + CoA | endoplasmic reticulum | 2.3.1.26 | SOAT1 or SOAT2 | -
MAR03724 | cholesterol-ester-7,10,13,16,19-docosa + H2O => cholesterol + DPA + H+ | endoplasmic reticulum | 3.1.1.13 | LIPA or CEL | -
MAR03666 | (9Z,12Z,15Z,18Z,21Z)-tetracosapentaenoyl-CoA + cholesterol => cholesterol-ester-9,12,15,18,21-tetra + CoA | endoplasmic reticulum | 2.3.1.26 | SOAT1 or SOAT2 | -
MAR03725 | cholesterol-ester-9,12,15,18,21-tetra + H2O => (9Z,12Z,15Z,18Z,21Z)-TPA + cholesterol + H+ | endoplasmic reticulum | 3.1.1.13 | LIPA or CEL | -
MAR03667 | (6Z,9Z,12Z,15Z,18Z,21Z)-tetracosahexaenoyl-CoA + cholesterol => cholesterol-ester-6,9,12,15,18,21-tetra + CoA | endoplasmic reticulum | 2.3.1.26 | SOAT1 or SOAT2 | -
MAR03726 | cholesterol-ester-6,9,12,15,18,21-tetra + H2O => (6Z,9Z,12Z,15Z,18Z,21Z)-THA + cholesterol + H+ | endoplasmic reticulum | 3.1.1.13 | LIPA or CEL | -
MAR03668 | (4Z,7Z,10Z,13Z,16Z,19Z)-docosahexaenoyl-CoA + cholesterol => cholesterol-ester-4,7,10,13,16,19-doco + CoA | endoplasmic reticulum | 2.3.1.26 | SOAT1 or SOAT2 | -
MAR03727 | cholesterol-ester-4,7,10,13,16,19-doco + H2O => cholesterol + DHA + H+ | endoplasmic reticulum | 3.1.1.13 | LIPA or CEL | -
MAR03669 | (11Z,14Z,17Z)-eicosatrienoyl-CoA + cholesterol => cholesterol-ester-11,14,17-eico + CoA | endoplasmic reticulum | 2.3.1.26 | SOAT1 or SOAT2 | -
MAR03728 | cholesterol-ester-11,14,17-eico + H2O => (11Z,14Z,17Z)-eicosatrienoic acid + cholesterol + H+ | endoplasmic reticulum | 3.1.1.13 | LIPA or CEL | -
MAR03670 | 13,16,19-docosatrienoyl-CoA + cholesterol => cholesterol-ester-13,16,19-doco + CoA | endoplasmic reticulum | 2.3.1.26 | SOAT1 or SOAT2 | -
MAR03729 | cholesterol-ester-13,16,19-doco + H2O => 13,16,19-docosatrienoic acid + cholesterol + H+ | endoplasmic reticulum | 3.1.1.13 | LIPA or CEL | -
MAR03671 | 10,13,16,19-docosatetraenoyl-CoA + cholesterol => cholesterol-ester-10,13,16,19-docosa + CoA | endoplasmic reticulum | 2.3.1.26 | SOAT1 or SOAT2 | -
MAR03672 | 12,15,18,21-tetracosatetraenoyl-CoA + cholesterol => cholesterol-ester-12,15,18,21-tetracosa + CoA | endoplasmic reticulum | 2.3.1.26 | SOAT1 or SOAT2 | -
MAR03673 | cholesterol + linoleoyl-CoA => cholesterol-ester-lin + CoA | endoplasmic reticulum | 2.3.1.26 | SOAT1 or SOAT2 | 2760547, 7822296, 9242919
MAR03732 | cholesterol-ester-lin + H2O => cholesterol + H+ + linoleate | endoplasmic reticulum | 3.1.1.13 | LIPA or CEL | 11230747, 8112342
MAR03674 | cholesterol + gamma-linolenoyl-CoA => cholesterol-ester-gamma-lin + CoA | endoplasmic reticulum | 2.3.1.26 | SOAT1 or SOAT2 | 2760547, 7822296, 9242919
MAR03733 | cholesterol-ester-gamma-lin + H2O => cholesterol + gamma-linolenate + H+ | endoplasmic reticulum | 3.1.1.13 | LIPA or CEL | 11230747, 8112342
MAR03675 | cholesterol + dihomo-gamma-linolenoyl-CoA => cholesterol-ester-dihomo-gamma + CoA | endoplasmic reticulum | 2.3.1.26 | SOAT1 or SOAT2 | -
MAR03734 | cholesterol-ester-dihomo-gamma + H2O => cholesterol + dihomo-gamma-linolenate + H+ | endoplasmic reticulum | 3.1.1.13 | LIPA or CEL | -
MAR03676 | arachidonyl-CoA + cholesterol => cholesterol-ester-arach + CoA | endoplasmic reticulum | 2.3.1.26 | SOAT1 or SOAT2 | 2760547, 7822296, 9242919
MAR03735 | cholesterol-ester-arach + H2O => arachidonate + cholesterol + H+ | endoplasmic reticulum | 3.1.1.13 | LIPA or CEL | 11230747, 8112342
MAR03677 | (7Z,10Z,13Z,16Z)-docosatetraenoyl-CoA + cholesterol => cholesterol-ester-7,10,13,16-docosa + CoA | endoplasmic reticulum | 2.3.1.26 | SOAT1 or SOAT2 | -
MAR03736 | cholesterol-ester-7,10,13,16-docosa + H2O => adrenic acid + cholesterol + H+ | endoplasmic reticulum | 3.1.1.13 | LIPA or CEL | -
MAR03678 | (9Z,12Z,15Z,18Z)-tetracosatetraenoyl-CoA + cholesterol => cholesterol-ester-9,12,15,18-tetraco + CoA | endoplasmic reticulum | 2.3.1.26 | SOAT1 or SOAT2 | -
MAR03737 | cholesterol-ester-9,12,15,18-tetraco + H2O => (9Z,12Z,15Z,18Z)-TTA + cholesterol + H+ | endoplasmic reticulum | 3.1.1.13 | LIPA or CEL | -
MAR03679 | (6Z,9Z,12Z,15Z,18Z)-tetracosapentaenoyl-CoA + cholesterol => cholesterol-ester-6,9,12,15,18-tetraco + CoA | endoplasmic reticulum | 2.3.1.26 | SOAT1 or SOAT2 | -
MAR03738 | cholesterol-ester-6,9,12,15,18-tetraco + H2O => (6Z,9Z,12Z,15Z,18Z)-TPA + cholesterol + H+ | endoplasmic reticulum | 3.1.1.13 | LIPA or CEL | -
MAR03680 | (4Z,7Z,10Z,13Z,16Z)-docosapentaenoyl-CoA + cholesterol => cholesterol-ester-4,7,10,13,16-docosa + CoA | endoplasmic reticulum | 2.3.1.26 | SOAT1 or SOAT2 | -
MAR03739 | cholesterol-ester-4,7,10,13,16-docosa + H2O => (4Z,7Z,10Z,13Z,16Z)-DPA + cholesterol + H+ | endoplasmic reticulum | 3.1.1.13 | LIPA or CEL | -
MAR03681 | (11Z,14Z)-eicosadienoyl-CoA + cholesterol => cholesterol-ester-11,14-eicosa + CoA | endoplasmic reticulum | 2.3.1.26 | SOAT1 or SOAT2 | -
MAR03740 | cholesterol-ester-11,14-eicosa + H2O => (11Z,14Z)-eicosadienoic acid + cholesterol + H+ | endoplasmic reticulum | 3.1.1.13 | LIPA or CEL | -
MAR03682 | (13Z,16Z)-docosadienoyl-CoA + cholesterol => cholesterol-ester-13,16-docosa + CoA | endoplasmic reticulum | 2.3.1.26 | SOAT1 or SOAT2 | -
MAR03741 | cholesterol-ester-13,16-docosa + H2O => (13Z,16Z)-docosadienoic acid + cholesterol + H+ | endoplasmic reticulum | 3.1.1.13 | LIPA or CEL | -
MAR03683 | 10,13,16-docosatrienoyl-CoA + cholesterol => cholesterol-ester-10,13,16-docosa + CoA | endoplasmic reticulum | 2.3.1.26 | SOAT1 or SOAT2 | -